Organism: Saccharomyces cerevisiae
Category: Metabolite Pathway / Metabolic

Summary
The biosynthesis of cardiolipin (CL) begins in the endoplasmic reticulum. Glycerone phosphate interacts with an NADPH resulting in the release of NADP and glycerol 3-phosphate. Glycerol 3-phosphate reacts with glycerol-3-phosphate O-acyltransferase resulting in the release of 1-acyl-sn-glycerol 3-phosphate (lysophosphatidic acid or LysoPA). The resulting compound reacts with an acyl-CoA via lysophosphatidate acyltransferase, resulting in the release of a phosphatidic acid (PA or 1,2-diacyl-sn-glycerol 3-phosphate). Phosphatidic acid is transported to the mitochondrial outer membrane. Once in, it gets transported into the mitochondrial inner membrane. The phosphatidic acid reacts with cytidine triphosphate through a phosphatidate cytidyltransferase resulting in the release of a CDP-diacylglycerol (CDP-DG). The resulting compound reacts with a glycerol 3-phosphate through a CDP-diacylglycerol-glycerol-3-phosphate 3-phosphatidyltransferase resulting in the release of cytidine monophosphate and phosphatidylglycerophosphate (PGP). PGP reacts with phosphatidylglycerophosphatase GEP4 resulting in the release of phosphatidylglycerol (PG). PG reacts with a CDP-DG through a cardiolipin synthase resulting in the release of CL and cytidine monophosphate. Cardiolipin remodelling begins with the removal of an acyl chain to form 1-monolysocardiolipin (1-MLCL) via the lipase Cld1p. This is followed by the enzyme Taz1p transferring an acyl chain from a phospholipid (e.g. phosphatidylcholine) to reform cardiolipin.

Reactions and transport
1. Hydrogen Ion + Glycerone phosphate + NADPH => NADP + Glycerol 3-phosphate
2. (2E)-Hexadecenoyl-CoA + Glycerol 3-phosphate => Coenzyme A + 1-palmitoylglycerol 3-phosphate; catalyst: Glycerol-3-phosphate O-acyltransferase (GPT2, SCT1)
3. Palmityl-CoA + 1-palmitoylglycerol 3-phosphate => Coenzyme A + PA(15:1(9Z)/15:1(11Z)); catalyst: oleoyl-CoA: lysophosphatidate acyltransferase (LOA1, ALE1, TGL4, SLC1, TGL5)
4. Transport: PA(15:1(9Z)/15:1(11Z)) [Mitochondrial Outer Membrane] => PA(15:1(9Z)/15:1(11Z)) [Inner Membrane]; transporter: Ups1/Mdm35p heterodimer (UPS1, MDM35)
5. Transport: PA(15:1(9Z)/15:1(11Z)) [Endoplasmic Reticulum] => PA(15:1(9Z)/15:1(11Z)) [Mitochondrial Outer Membrane]; transporter: ERMES COMPLEX (MMM1, MDM12, MDM10, MDM34)
6. PA(15:1(9Z)/15:1(11Z)) + Cytidine triphosphate + Hydrogen Ion => CDP-DG(15:1(9Z)/15:1(11Z)) + Pyrophosphate; catalyst: Phosphatidate cytidylyltransferase (CDS1, TAM41); EC 2.7.7.41
7. CDP-DG(15:1(9Z)/15:1(11Z)) + Glycerol 3-phosphate => Cytidine monophosphate + Hydrogen Ion + PGP(15:1(9Z)/15:1(11Z)); catalyst: CDP-diacylglycerol--glycerol-3-phosphate 3-phosphatidyltransferase (PGS1); EC 2.7.8.5
8. Water + PGP(15:1(9Z)/15:1(11Z)) => PG(15:1(9Z)/15:1(11Z)) + Phosphate; catalyst: Phosphatidylglycerophosphatase GEP4, mitochondrial (GEP4); EC 3.1.3.27
9. PG(15:1(9Z)/15:1(11Z)) + CDP-DG(18:1(11Z)/22:0) => Cytidine monophosphate + Hydrogen Ion + CL(15:1(9Z)/15:1(11Z)/18:1(11Z)/22:0); catalyst: Cardiolipin synthase (CMP-forming) (CRD1); EC 2.7.8.41
10. CL(15:1(9Z)/15:1(11Z)/18:1(11Z)/22:0) => CL(15:1(9Z)/15:1(11Z)/18:1(11Z)/22:0) (the change is not specified)
11. CL(15:1(9Z)/15:1(11Z)/18:1(11Z)/22:0) => 1-MLCL(0:0/16:0/16:0/16:0); catalyst: lipase Cldp1 (CENPK1137D_3078)
12. 1-MLCL(0:0/16:0/16:0/16:0) => 2-MLCL(16:0/16:0/16:0/0:0)
13. 2-MLCL(16:0/16:0/16:0/0:0) => 2-MLCL(16:0/16:0/16:0/0:0) (the change is not specified)
14. 2-MLCL(16:0/16:0/16:0/0:0) => CL(15:1(9Z)/15:1(11Z)/18:1(11Z)/22:0); catalyst: transacylase Taz1p (CENPK1137D_1833)

Proteins
Glycerol-3-phosphate O-acyltransferase 2 (GPT2, P36148); Glycerol-3-phosphate O-acyltransferase 1 (SCT1, P32784); acyl-CoA:lyso-phospholipid acyltransferase (ALE1, Q08548); Probable 1-acyl-sn-glycerol-3-phosphate acyltransferase (SLC1, P33333); Lipase 4 (TGL4, P36165); Lysophosphatidic acid:oleoyl-CoA acyltransferase 1 (LOA1, Q06508); Lipase 5 (TGL5, Q12043); CDP-diacylglycerol--glycerol-3-phosphate 3-phosphatidyltransferase (PGS1, P25578); Phosphatidate cytidylyltransferase, mitochondrial (TAM41, P53230); Phosphatidylglycerophosphatase GEP4, mitochondrial (GEP4, P38812); Protein UPS1, mitochondrial (UPS1, Q05776); Mitochondrial distribution and morphology protein 34 (MDM34, P53083); Phosphatidate cytidylyltransferase (CDS1, P38221); Mitochondrial distribution and morphology protein 35 (MDM35, O60200); Maintenance of mitochondrial morphology protein 1 (MMM1, P41800); Mitochondrial distribution and morphology protein 10 (MDM10, P18409); Mitochondrial distribution and morphology protein 12 (MDM12, Q92328); Cardiolipin synthase (CMP-forming) (CRD1, Q07560); lipase Cldp1 (CENPK1137D_3078, N1P9W4); transacylase Taz1p (CENPK1137D_1833, N1NWI7)

Metabolites
(2E)-Hexadecenoyl-CoA; 1-MLCL(0:0/16:0/16:0/16:0); 1-palmitoylglycerol 3-phosphate; 2-MLCL(16:0/16:0/16:0/0:0); CDP-DG(15:1(9Z)/15:1(11Z)); CDP-DG(18:1(11Z)/22:0); CL(15:1(9Z)/15:1(11Z)/18:1(11Z)/22:0); Coenzyme A; Cytidine monophosphate; Cytidine triphosphate; Glycerol 3-phosphate; Glycerone phosphate; Hydrogen Ion; NADP; NADPH; PA(15:1(9Z)/15:1(11Z)); PG(15:1(9Z)/15:1(11Z)); PGP(15:1(9Z)/15:1(11Z)); Palmityl-CoA; Phosphate; Pyrophosphate; Water

References
PMID 8196651, PMID 7961476, PMID 15210723, PMID 7476212, PMID 8789261, PMID 9169874, PMID 11544256, PMID 8196765, PMID 24374639, PMID 7608137, PMID 1332308, PMID 8972579, PMID 8203164

Pathway: Cardiolipin Biosynthesis CL(15:1(9Z)/15:1(11Z)/18:1(11Z)/22:0) (SMP0011325, PW012183)